One subsystem of Lactobacillus plantarum strain Nizo2258 (Tjmoutinho/Lactobacillus), a genome-scale metabolic model of Lactiplantibacillus plantarum: 3 reactions and 3 genes.
The model file names no subsystems; reactions are grouped by the subsystem or pathway that their identifiers have in BiGG, VMH, KEGG or MetaCyc, so a group may be only a fragment of its pathway.

- CTP + Ciliatine <-> PPi + H+ + CMPciliatine in the cytosol. CTP:ethanolamine-phosphate cytidylyltransferase (EC 2.7.7.14), encoded by 1590_._233_._peg_._1798.
- Pyruvate + Ciliatine <-> L-Alanine + Phosphonoacetaldehyde in the cytosol. (2-Aminoethyl)phosphonate:pyruvate aminotransferase (EC 2.6.1.37), encoded by 1590_._233_._peg_._1029.
- H2O + Phosphonoacetaldehyde -> Phosphate + H+ + Acetaldehyde in the cytosol. 2-Phosphonoacetaldehyde phosphonohydrolase (EC 3.11.1.1), encoded by 1590_._233_._peg_._1030.

Subsystem: Phosphonate and phosphinate metabolism